A KEGG organism pathway
Organism: Streptomyces boninensis TBRC7755
Projected from a reference pathway through KEGG orthologs, so not all of it need apply to this organism.
Only part of this genome's gene assignments is listed here.

## Reactions
* Pyruvate => (S)-2-Acetolactate. (S)-2-Acetolactate + CO2 <=> 2 Pyruvate (R00226, EC 2.2.1.6). Catalysed by acetolactate synthase I/III small subunit: ilvN (ACNNMR_31305).
* 2-Oxobutanoate => (S)-2-Aceto-2-hydroxybutanoate. Pyruvate + 2-Oxobutanoate <=> (S)-2-Aceto-2-hydroxybutanoate + CO2 (R08648, EC 2.2.1.6). Catalysed by acetolactate synthase I/III small subunit: ilvN.
* N-Acetyl-L-glutamate => N-Acetyl-L-glutamate 5-phosphate. ATP + N-Acetyl-L-glutamate <=> ADP + N-Acetyl-L-glutamate 5-phosphate (R02649, EC 2.7.2.8). Catalysed by acetylglutamate kinase: argB (ACNNMR_06275).
* N-Acetyl-L-glutamate 5-phosphate => N-Acetyl-L-glutamate 5-semialdehyde. N-Acetyl-L-glutamate 5-semialdehyde + Orthophosphate + NADP+ <=> N-Acetyl-L-glutamate 5-phosphate + NADPH + H+ (R03443, EC 1.2.1.38). Catalysed by N-acetyl-gamma-glutamyl-phosphate reductase: argC (ACNNMR_06285).
* 2-Oxoglutarate => Succinyl-CoA. 2-Oxoglutarate + CoA + NAD+ <=> Succinyl-CoA + CO2 + NADH + H+ (R08549, EC 1.2.1.105). Catalysed by dihydrolipoyl dehydrogenase: lpdA (ACNNMR_10465), lpdA (ACNNMR_21785); multifunctional 2-oxoglutarate metabolism enzyme: ACNNMR_29700.
* 2-Oxoadipate => Glutaryl-CoA. 2-Oxoadipate + CoA + NAD+ <=> Glutaryl-CoA + CO2 + NADH + H+ (R01933, EC 1.2.1.-). Catalysed by dihydrolipoyl dehydrogenase: lpdA.
* Pyruvate => Acetyl-CoA. Pyruvate + CoA + NAD+ <=> Acetyl-CoA + CO2 + NADH + H+ (R00209, EC 1.2.1.104). Catalysed by pyruvate dehydrogenase E1 component: aceE (ACNNMR_10510), aceE (ACNNMR_12380); dihydrolipoyl dehydrogenase: lpdA.
* 3-Methyl-2-oxobutanoic acid => 2-Methylpropanoyl-CoA. 3-Methyl-2-oxobutanoic acid + CoA + NAD+ <=> 2-Methylpropanoyl-CoA + CO2 + NADH + H+ (R01210, EC 1.2.1.25). Catalysed by 2-oxoisovalerate dehydrogenase E1 component subunit alpha: pdhA (ACNNMR_23315), pdhA (ACNNMR_23405); dihydrolipoyl dehydrogenase: lpdA.
* (S)-3-Methyl-2-oxopentanoic acid => (S)-2-Methylbutanoyl-CoA. (S)-3-Methyl-2-oxopentanoic acid + CoA + NAD+ <=> (S)-2-Methylbutanoyl-CoA + CO2 + NADH + H+ (R03171, EC 1.2.1.25). Catalysed by 2-oxoisovalerate dehydrogenase E1 component subunit alpha: pdhA; dihydrolipoyl dehydrogenase: lpdA.
* 4-Methyl-2-oxopentanoate => 3-Methylbutanoyl-CoA. 4-Methyl-2-oxopentanoate + CoA + NAD+ <=> 3-Methylbutanoyl-CoA + CO2 + NADH + H+ (R01651, EC 1.2.1.25). Catalysed by 2-oxoisovalerate dehydrogenase E1 component subunit alpha: pdhA; dihydrolipoyl dehydrogenase: lpdA.

Name of this pathway: 2-Oxocarboxylic acid metabolism - Streptomyces boninensis TBRC7755
KEGG pathway sbon01210
Class: Pathway map

## Modules complete in this genome
* Citrate cycle, second carbon oxidation, 2-oxoglutarate => oxaloacetate (M00011)
